Unassigned in Escherichia coli P0302293 3
Subsystem of AGORA2 Escherichia coli P0302293 3, a genome-scale metabolic model of Escherichia coli P0302293 3, version 2.01. It holds 5 reactions and 3 genes.

reaction | equation | compartment | EC | gene rule | PMID
r0318i: Propanoate:CoA ligase (AMP-forming) irreversible | ATP + H+ + Propionate => Propinol adenylate + Diphosphate | cytosol | - | ECP03022933_RS22220 | -
r0220: Propinol Adenylate:Coa Ligase (AMP-Forming) Ec:6.2.1.17 Ec:6.2.1.1 | Propinol adenylate + CoA <=> AMP + H+ + Propanoyl-CoA | cytosol | 6.2.1.17 | ECP03022933_RS22220 | -
r0339: ATP:(R)-Glycerate 3-Phosphotransferase Ec:2.7.1.31 | ATP + D-glycerate => 3-Phospho-D-glycerate + ADP + H+ | cytosol | 2.7.1.31 | ECP03022933_RS02740 | -
r0422: Isocitrate:NADP+ Oxidoreductase (Decarboxylating) Ec:1.1.1.42 | Isocitrate + NADP+ <=> oxalatosuccinate(3-) + H+ + NADPH | cytosol | 1.1.1.42 | ECP03022933_RS06300 | -
r0082: Oxalosuccinate:NADP+ Oxidoreductase (Decarboxylating) Ec:1.1.1.42 | oxalatosuccinate(3-) + H+ => 2-Oxoglutarate + CO2 | cytosol | 1.1.1.42 | ECP03022933_RS06300 | -